Reactions with no subsystem in an organism or community that the file does not name (part 2 of 3)
Subsystem of Model Exported from COBRA Toolbox (emilpaulitz/PCM), a genome-scale metabolic model of an organism or community that the file does not name. It holds 717 reactions and 566 genes.

reaction | equation | compartment | EC | gene rule | PMID
R03409_REV: guanosine 3'-diphosphate 5'-triphosphate 5'-phosphohydrolase (reversible) | Orthophosphate + H+, proton + Guanosine 3',5'-bis(diphosphate) + 0.447296 prot_standard → H2O, water + Guanosine 3'-diphosphate 5'-triphosphate | chloroplast | 3.6.1.11, 3.6.1.40 | - | -
R00802: sucrose alpha-glucohydrolase | H2O, water + Sucrose + 0.0138969 prot_Q9FK88 → D-Fructose + alpha-D-Glucose | chloroplast | 3.2.1.20, 3.2.1.26, 3.2.1.48 | At5g22510 | -
R08676_REV: ADP-glucose:D-fructose 2-alpha-D-glucosyltransferase (reversible) | D-Fructose + ADP-Glucose + 0.647426 prot_Q00917 → Adenosine 5-diphosphate + H+, proton + Sucrose | chloroplast | 2.4.1.13 | At5g49190 | -
R08676: ADP-glucose:D-fructose 2-alpha-D-glucosyltransferase | Adenosine 5-diphosphate + H+, proton + Sucrose + 0.647426 prot_Q00917 → D-Fructose + ADP-Glucose | chloroplast | 2.4.1.13 | At5g49190 | -
R04928_EXP_1: ATP:adenylylsulfate 3'-phosphotransferase | Adenosine 5-triphosphate + H+, proton + Adenylyl selenate + 0.0304197 prot_Q43295 → Adenosine 5-diphosphate + 3'-Phosphoadenylyl selenate | chloroplast | 2.7.1.25 | At2g14750 | -
R04940: rxn11637 | NADPH + 3'-Phosphoadenylyl selenate + 0.447296 prot_standard → NADP+ + Adenosine 3',5'-bisphosphate + 5 H+, proton + Selenite | chloroplast | - | - | -
R04928_EXP_2: ATP:adenylylsulfate 3'-phosphotransferase | Adenosine 5-triphosphate + H+, proton + Adenylyl selenate + 0.0326562 prot_O49196 → Adenosine 5-diphosphate + 3'-Phosphoadenylyl selenate | chloroplast | 2.7.1.25 | At4g39940 | -
R04928_EXP_3: ATP:adenylylsulfate 3'-phosphotransferase | Adenosine 5-triphosphate + H+, proton + Adenylyl selenate + 0.0347886 prot_Q84JF0 → Adenosine 5-diphosphate + 3'-Phosphoadenylyl selenate | chloroplast | 2.7.1.25 | At5g67520 | -
R07358: NADH:quinone oxidoreductase | NADH + H+, proton + Quinone + 0.447296 prot_standard → Hydroquinone + NAD+ | chloroplast | 1.6.5.2, 1.6.5.9 | - | -
AOX4_quin_h: Alternative NAD(P)H-ubiquinone oxidoreductase | O2, oxygen + 2 Hydroquinone + 2683.47 prot_Q56X52 → 2 H2O, water + 2 Quinone | chloroplast | - | At4g22260 | -
R01158: L-histidinol:NAD+ oxidoreductase | H2O, water + L-histidinol + 2 NAD+ + 0.399389 prot_Q9C5U8 → 2 NADH + 2 H+, proton + L-Histidine | chloroplast | 1.1.1.23 | At5g63890 | -
R07359: NADPH:quinone oxidoreductase | NADPH + H+, proton + Quinone + 0.447296 prot_standard → NADP+ + Hydroquinone | chloroplast | 1.6.5.10, 1.6.5.2 | - | -
R09502: ferredoxin:thioredoxin disulfide oxidoreductase | 2 H+, proton + 2 Reduced ferredoxin + Thioredoxin disulfide + 0.501648 prot_Q9SJ89 → 2 Oxidized ferredoxin + Thioredoxin | chloroplast | 1.8.7.2 | At2g04700 | -
R09748_REV: FADH2:NAD+ oxidoreductase (reversible) | NADH + FAD; Flavin adenine dinucleotide + H+, proton + 0.447296 prot_standard → FADH2 + NAD+ | chloroplast | 1.5.1.36, 1.5.1.37, 1.5.1.45 | - | -
R10068: magnesium-protoporphyrin-IX 13-monomethyl ester,NADPH:oxygen oxidoreductase (hydroxylating) | 3 NADPH + 3 O2, oxygen + 2 H+, proton + Magnesium protoporphyrin monomethyl ester + 1.47633 prot_Q9M591 → 5 H2O, water + 3 NADP+ + Divinylprotochlorophyllide | chloroplast | 1.14.13.81 | At3g56940 | -
R01655: 5,10-Methenyltetrahydrofolate 5-hydrolase (decyclizing) | H2O, water + 5,10-Methenyltetrahydrofolate + 0.0641252 prot_G01123 → H+, proton + 10-Formyltetrahydrofolate | chloroplast | 3.5.4.9 | ATws_4_4G11090 | -
R10086_EXP_1: L-glutamate:ferredoxin oxidoreductase (deaminating) | alpha-Ketoglutarate, 2-Oxoglutarate + 2 H+, proton + 2 Reduced ferredoxin + Ammonia + 0.30047 prot_G00581 → H2O, water + Glutamate + 2 Oxidized ferredoxin | chloroplast | 1.4.7.1 | ATws_4_2G39800 | -
R03409: guanosine 3'-diphosphate 5'-triphosphate 5'-phosphohydrolase | H2O, water + Guanosine 3'-diphosphate 5'-triphosphate + 0.447296 prot_standard → Orthophosphate + H+, proton + Guanosine 3',5'-bis(diphosphate) | chloroplast | 3.6.1.11, 3.6.1.40 | - | -
R10086_EXP_2: L-glutamate:ferredoxin oxidoreductase (deaminating) | alpha-Ketoglutarate, 2-Oxoglutarate + 2 H+, proton + 2 Reduced ferredoxin + Ammonia + 0.298901 prot_G01234 → H2O, water + Glutamate + 2 Oxidized ferredoxin | chloroplast | 1.4.7.1 | ATws_4_5G13010 | -
R04326: rxn03005 | H2O, water + 5,10-Methenyltetrahydrofolate + 5-phosphoribosylglycineamide + 0.223403 prot_P52422 → 2 H+, proton + 5,6,7,8-Tetrahydrofolate + 5-phosphoribosyl-formylglycinamide | chloroplast | 2.1.2.2 | At1g31220 | -
R10086_EXP_3: L-glutamate:ferredoxin oxidoreductase (deaminating) | alpha-Ketoglutarate, 2-Oxoglutarate + 2 H+, proton + 2 Reduced ferredoxin + Ammonia + 0.409499 prot_G01415 → H2O, water + Glutamate + 2 Oxidized ferredoxin | chloroplast | 1.4.7.1 | ATws_4_5G52030 | -
R04949: cyanoglycoside glucohydrolase | H2O, water + Cyanoglycoside + 0.447296 prot_standard → Glucose + Cyanohydrin | chloroplast | 3.2.1.21 | - | -
R04948: UDPglucose:(S)-4-hydroxymandelonitrile beta-D-glucosyltransferase | UDP-Glucose + Cyanohydrin + 0.447296 prot_standard → Uridine diphosphate + H+, proton + Cyanoglycoside | chloroplast | 2.4.1.178, 2.4.1.63, 2.4.1.85 | - | -
R10645_REV: tRNA (N6-dimethylallyladenosine):sulfur-donor,S-adenosyl-L-methionine C2-methylthiotransferase (reversible) | NADP+ + L-Methionine + H+, proton + 5'-Deoxyadenosine + 2-Methylthio-N6-dimethylallyladenine in tRNA + Adenosylhomocysteine + 13.1202 prot_G01047 → NADPH + tRNA containing 6-isopentenyladenosine + Sulfur donor + 2 S-Adenosylmethionine | chloroplast | 2.8.4.3 | ATws_4_4G43620 | -
R10645: tRNA (N6-dimethylallyladenosine):sulfur-donor,S-adenosyl-L-methionine C2-methylthiotransferase | NADPH + tRNA containing 6-isopentenyladenosine + Sulfur donor + 2 S-Adenosylmethionine + 13.3701 prot_G01047 → NADP+ + L-Methionine + H+, proton + 5'-Deoxyadenosine + 2-Methylthio-N6-dimethylallyladenine in tRNA + Adenosylhomocysteine | chloroplast | 2.8.4.3 | ATws_4_4G43620 | -
R10646_REV: (reversible) | NADP+ + L-Methionine + 5'-Deoxyadenosine + 2-Thio-N6-dimethylallyladenine in tRNA + 13.1202 prot_G01047 → NADPH + tRNA containing 6-isopentenyladenosine + Sulfur donor + S-Adenosylmethionine | chloroplast | 2.8.4.3 | ATws_4_4G43620 | -
R10646 | NADPH + tRNA containing 6-isopentenyladenosine + Sulfur donor + S-Adenosylmethionine + 13.3701 prot_G01047 → NADP+ + L-Methionine + 5'-Deoxyadenosine + 2-Thio-N6-dimethylallyladenine in tRNA | chloroplast | 2.8.4.3 | ATws_4_4G43620 | -
R10647 | 2-Thio-N6-dimethylallyladenine in tRNA + S-Adenosylmethionine + 130.525 prot_G01047 → H+, proton + 2-Methylthio-N6-dimethylallyladenine in tRNA + Adenosylhomocysteine | chloroplast | 2.8.4.3 | ATws_4_4G43620 | -
R10647_REV: (reversible) | H+, proton + 2-Methylthio-N6-dimethylallyladenine in tRNA + Adenosylhomocysteine + 140.633 prot_G01047 → 2-Thio-N6-dimethylallyladenine in tRNA + S-Adenosylmethionine | chloroplast | 2.8.4.3 | ATws_4_4G43620 | -
aMetMethTr: adomet-dependent methyltransferase | Tetrahydropteroyltri-L-glutamate + S-Adenosylmethionine + 0.447296 prot_standard → H+, proton + 5-Methyltetrahydropteroyltri-L-glutamate + Adenosylhomocysteine | chloroplast | 2.1.1.- | - | -
R10948_EXP_1: ATP:HCO3- phosphotransferase | Adenosine 5-triphosphate + 2 H+, proton + Bicarbonate + 3.20594 prot_G00204 → Adenosine 5-diphosphate + Carboxyphosphate | chloroplast | 6.3.5.5 | ATws_4_1G36770 | -
R10949_EXP_1 | Carboxyphosphate + Ammonia + 5.90899 prot_G00204 → Orthophosphate + 3 H+, proton + Carbamate | chloroplast | 6.3.5.5 | ATws_4_1G36770 | -
R10948_EXP_2: ATP:HCO3- phosphotransferase | Adenosine 5-triphosphate + 2 H+, proton + Bicarbonate + 1.25706 prot_G00699 → Adenosine 5-diphosphate + Carboxyphosphate | chloroplast | 6.3.5.5 | ATws_4_3G36590 | -
R10949_EXP_2 | Carboxyphosphate + Ammonia + 2.31694 prot_G00699 → Orthophosphate + 3 H+, proton + Carbamate | chloroplast | 6.3.5.5 | ATws_4_3G36590 | -
R11227 | O2, oxygen + 2 H+, proton + 2 Reduced ferredoxin + Pheophorbide a + 1.58349 prot_Q9FYC2 → H2O, water + 2 Oxidized ferredoxin + Epoxypheophorbide a | chloroplast | 1.14.15.17 | At3g44880 | -
R05861: D-alanine:oxygen oxidoreductase (deaminating) | H2O, water + O2, oxygen + D-Alanine + 0.447296 prot_standard → Pyruvate + Hydrogen peroxide + Ammonia | chloroplast | 1.4.3.19, 1.4.3.3 | - | -
aMetMethTr_REV: adomet-dependent methyltransferase (reversible) | H+, proton + 5-Methyltetrahydropteroyltri-L-glutamate + Adenosylhomocysteine + 0.447296 prot_standard → Tetrahydropteroyltri-L-glutamate + S-Adenosylmethionine | chloroplast | 2.1.1.- | - | -
R11528: L-cysteine:sulfur-acceptor sulfurtransferase | Cysteine + [Protein]-L-cysteine + 0.779852 prot_G00271 → L-Alanine + [Protein]-S-sulfanyl-L-cysteine | chloroplast | 2.8.1.7 | ATws_4_1G17420 | -
R11528_REV: L-cysteine:sulfur-acceptor sulfurtransferase (reversible) | L-Alanine + [Protein]-S-sulfanyl-L-cysteine + 0.779852 prot_G00271 → Cysteine + [Protein]-L-cysteine | chloroplast | 2.8.1.7 | ATws_4_1G17420 | -
R11529: [enzyme]-S-sulfanylcysteine:sulfur-acceptor sulfurtransferase | [Protein]-L-cysteine + [Enzyme]-S-sulfanylcysteine + 0.779852 prot_G00271 → [Enzyme]-cysteine + [Protein]-S-sulfanyl-L-cysteine | chloroplast | 2.8.1.7 | ATws_4_1G17420 | -
R11529_REV: [enzyme]-S-sulfanylcysteine:sulfur-acceptor sulfurtransferase (reversible) | [Enzyme]-cysteine + [Protein]-S-sulfanyl-L-cysteine + 0.779852 prot_G00271 → [Protein]-L-cysteine + [Enzyme]-S-sulfanylcysteine | chloroplast | 2.8.1.7 | ATws_4_1G17420 | -
R12689 | Mercaptopyruvate + [Protein]-L-cysteine + 0.447296 prot_standard → Pyruvate + H+, proton + [Protein]-S-sulfanyl-L-cysteine | chloroplast | 2.8.1.2 | - | -
R01220_REV: 5,10-methylenetetrahydrofolate:NADP+ oxidoreductase (reversible) | NADPH + 5,10-Methenyltetrahydrofolate + 0.0631822 prot_G01123 → NADP+ + 5,10-Methylenetetrahydrofolate | chloroplast | 1.5.1.5 | ATws_4_4G11090 | -
R01220: 5,10-methylenetetrahydrofolate:NADP+ oxidoreductase | NADP+ + 5,10-Methylenetetrahydrofolate + 0.0631822 prot_G01123 → NADPH + 5,10-Methenyltetrahydrofolate | chloroplast | 1.5.1.5 | ATws_4_4G11090 | -
R03052: 2-acetolactate methylmutase | 2-Acetolactate + 0.447296 prot_standard → 3-Hydroxy-3-methyl-2-oxobutanoic acid | chloroplast | 5.4.99.3 | - | -
usage_prot_G00189 | prot_pool → prot_G00189 | chloroplast | - | ATws_4_1G17300 | -
usage_prot_G00196 | prot_pool → prot_G00196 | chloroplast | - | ATws_4_1G25140 | -
usage_prot_G00199 | prot_pool → prot_G00199 | chloroplast | - | ATws_4_1G67210 | -
usage_prot_G00204 | prot_pool → prot_G00204 | chloroplast | - | ATws_4_1G36770 | -
usage_prot_G00216 | prot_pool → prot_G00216 | chloroplast | - | ATws_4_1G50340 | -
usage_prot_G00218 | prot_pool → prot_G00218 | chloroplast | - | ATws_4_1G43070 | -
usage_prot_G00222 | prot_pool → prot_G00222 | chloroplast | - | ATws_4_1G17450 | -
usage_prot_G00224 | prot_pool → prot_G00224 | chloroplast | - | ATws_4_1G62700 | -
usage_prot_G00231 | prot_pool → prot_G00231 | chloroplast | - | ATws_4_1G21900 | -
usage_prot_G00235 | prot_pool → prot_G00235 | chloroplast | - | ATws_4_1G30930 | -
usage_prot_G00238 | prot_pool → prot_G00238 | chloroplast | - | ATws_4_1G18740 | -
usage_prot_G00241 | prot_pool → prot_G00241 | chloroplast | - | ATws_4_1G66760 | -
usage_prot_G00245 | prot_pool → prot_G00245 | chloroplast | - | ATws_4_1G37200 | -
usage_prot_G00255 | prot_pool → prot_G00255 | chloroplast | - | ATws_4_1G38730 | -
usage_prot_G00260 | prot_pool → prot_G00260 | chloroplast | - | ATws_4_1G67010 | -
usage_prot_G00263 | prot_pool → prot_G00263 | chloroplast | - | ATws_4_1G71970 | -
usage_prot_G00265 | prot_pool → prot_G00265 | chloroplast | - | ATws_4_1G18800 | -
usage_prot_G00269 | prot_pool → prot_G00269 | chloroplast | - | ATws_4_1G12430 | -
usage_prot_G00270 | prot_pool → prot_G00270 | chloroplast | - | ATws_4_1G38550 | -
usage_prot_G00271 | prot_pool → prot_G00271 | chloroplast | - | ATws_4_1G17420 | -
usage_prot_G00275 | prot_pool → prot_G00275 | chloroplast | - | ATws_4_1G17180 | -
usage_prot_G00290 | prot_pool → prot_G00290 | chloroplast | - | ATws_4_1G17480 | -
usage_prot_G00292 | prot_pool → prot_G00292 | chloroplast | - | ATws_4_1G27470 | -
usage_prot_G00299 | prot_pool → prot_G00299 | chloroplast | - | ATws_4_1G43050 | -
usage_prot_G00306 | prot_pool → prot_G00306 | chloroplast | - | ATws_4_1G72810 | -
usage_prot_G00308 | prot_pool → prot_G00308 | chloroplast | - | ATws_4_1G38010 | -
usage_prot_G00309 | prot_pool → prot_G00309 | chloroplast | - | ATws_4_1G36990 | -
usage_prot_G00325 | prot_pool → prot_G00325 | chloroplast | - | ATws_4_1G48170 | -
usage_prot_G00330 | prot_pool → prot_G00330 | chloroplast | - | ATws_4_1G42760 | -
usage_prot_G00334 | prot_pool → prot_G00334 | chloroplast | - | ATws_4_1G27380 | -
usage_prot_G00341 | prot_pool → prot_G00341 | chloroplast | - | ATws_4_1G24570 | -
usage_prot_G00343 | prot_pool → prot_G00343 | chloroplast | - | ATws_4_1G71530 | -
usage_prot_G00349 | prot_pool → prot_G00349 | chloroplast | - | ATws_4_1G62780 | -
usage_prot_G00351 | prot_pool → prot_G00351 | chloroplast | - | ATws_4_1G19720 | -
usage_prot_G00352 | prot_pool → prot_G00352 | chloroplast | - | ATws_4_1G68000 | -
usage_prot_G00358 | prot_pool → prot_G00358 | chloroplast | - | ATws_4_1G60760 | -
usage_prot_G00360 | prot_pool → prot_G00360 | chloroplast | - | ATws_4_1G38120 | -
usage_prot_G00363 | prot_pool → prot_G00363 | chloroplast | - | ATws_4_1G64730 | -
usage_prot_G00366 | prot_pool → prot_G00366 | chloroplast | - | ATws_4_1G45240 | -
usage_prot_G00368 | prot_pool → prot_G00368 | chloroplast | - | ATws_4_1G51380 | -
usage_prot_G00371 | prot_pool → prot_G00371 | chloroplast | - | ATws_4_1G12100 | -
usage_prot_G00374 | prot_pool → prot_G00374 | chloroplast | - | ATws_4_1G27240 | -
usage_prot_G00384 | prot_pool → prot_G00384 | chloroplast | - | ATws_4_1G50140 | -
usage_prot_G00390 | prot_pool → prot_G00390 | chloroplast | - | ATws_4_1G67580 | -
usage_prot_G00396 | prot_pool → prot_G00396 | chloroplast | - | ATws_4_1G10090 | -
usage_prot_G00399 | prot_pool → prot_G00399 | chloroplast | - | ATws_4_1G58620 | -
usage_prot_G00409 | prot_pool → prot_G00409 | chloroplast | - | ATws_4_1G72990 | -
usage_prot_G00410 | prot_pool → prot_G00410 | chloroplast | - | ATws_4_1G32740 | -
usage_prot_G00426 | prot_pool → prot_G00426 | chloroplast | - | ATws_4_2G27280 | -
usage_prot_G00434 | prot_pool → prot_G00434 | chloroplast | - | ATws_4_2G33340 | -
usage_prot_G00436 | prot_pool → prot_G00436 | chloroplast | - | ATws_4_2G21140 | -
usage_prot_G00440 | prot_pool → prot_G00440 | chloroplast | - | ATws_4_2G14110 | -
usage_prot_G00442 | prot_pool → prot_G00442 | chloroplast | - | ATws_4_2G21380 | -
usage_prot_G00445 | prot_pool → prot_G00445 | chloroplast | - | ATws_4_2G42310 | -
usage_prot_G00450 | prot_pool → prot_G00450 | chloroplast | - | ATws_4_2G37790 | -
usage_prot_G00458 | prot_pool → prot_G00458 | chloroplast | - | ATws_4_2G43840 | -
usage_prot_G00462 | prot_pool → prot_G00462 | chloroplast | - | ATws_4_2G40230 | -
usage_prot_G00465 | prot_pool → prot_G00465 | chloroplast | - | ATws_4_2G43090 | -
usage_prot_G00468 | prot_pool → prot_G00468 | chloroplast | - | ATws_4_2G16230 | -
usage_prot_G00471 | prot_pool → prot_G00471 | chloroplast | - | ATws_4_2G38000 | -
usage_prot_G00472 | prot_pool → prot_G00472 | chloroplast | - | ATws_4_2G19800 | -
usage_prot_G00473 | prot_pool → prot_G00473 | chloroplast | - | ATws_4_2G45300 | -
usage_prot_G00474 | prot_pool → prot_G00474 | chloroplast | - | ATws_4_2G18620 | -
usage_prot_G00480 | prot_pool → prot_G00480 | chloroplast | - | ATws_4_2G43700 | -
usage_prot_G00487 | prot_pool → prot_G00487 | chloroplast | - | ATws_4_2G28650 | -
usage_prot_G00489 | prot_pool → prot_G00489 | chloroplast | - | ATws_4_2G26090 | -
usage_prot_G00492 | prot_pool → prot_G00492 | chloroplast | - | ATws_4_2G17690 | -
usage_prot_G00493 | prot_pool → prot_G00493 | chloroplast | - | ATws_4_2G26950 | -
usage_prot_G00499 | prot_pool → prot_G00499 | chloroplast | - | ATws_4_2G13810 | -
usage_prot_G00501 | prot_pool → prot_G00501 | chloroplast | - | ATws_4_2G29430 | -
usage_prot_G00506 | prot_pool → prot_G00506 | chloroplast | - | ATws_4_2G29080 | -
usage_prot_G00508 | prot_pool → prot_G00508 | chloroplast | - | ATws_4_2G21940 | -
usage_prot_G00512 | prot_pool → prot_G00512 | chloroplast | - | ATws_4_2G22500 | -
usage_prot_G00514 | prot_pool → prot_G00514 | chloroplast | - | ATws_4_2G20060 | -
usage_prot_G00515 | prot_pool → prot_G00515 | chloroplast | - | ATws_4_2G39060 | -
usage_prot_G00533 | prot_pool → prot_G00533 | chloroplast | - | ATws_4_2G22130 | -
R01843_EXP_1: ATP:Sedoheptulose 7-phosphate 1-phosphotransferase | Adenosine 5-triphosphate + Sedoheptulose 7-phosphate + 0.0380509 prot_G00533 → Adenosine 5-diphosphate + H+, proton + Sedoheptulose 1,7-bisphosphate | chloroplast | 2.7.1.11 | ATws_4_2G22130 | -
usage_prot_G00536 | prot_pool → prot_G00536 | chloroplast | - | ATws_4_2G34110 | -
usage_prot_G00537 | prot_pool → prot_G00537 | chloroplast | - | ATws_4_2G20980 | -
usage_prot_G00577 | prot_pool → prot_G00577 | chloroplast | - | ATws_4_2G41710 | -
usage_prot_G00579 | prot_pool → prot_G00579 | chloroplast | - | ATws_4_2G42280 | -
usage_prot_G00581 | prot_pool → prot_G00581 | chloroplast | - | ATws_4_2G39800 | -
usage_prot_G00583 | prot_pool → prot_G00583 | chloroplast | - | ATws_4_2G40640 | -
usage_prot_G00584 | prot_pool → prot_G00584 | chloroplast | - | ATws_4_2G21920 | -
usage_prot_G00585 | prot_pool → prot_G00585 | chloroplast | - | ATws_4_2G36280 | -
usage_prot_G00596 | prot_pool → prot_G00596 | chloroplast | - | ATws_4_2G43830 | -
usage_prot_G00605 | prot_pool → prot_G00605 | chloroplast | - | ATws_4_2G36630 | -
usage_prot_G00608 | prot_pool → prot_G00608 | chloroplast | - | ATws_4_2G17400 | -
usage_prot_G00615 | prot_pool → prot_G00615 | chloroplast | - | ATws_4_2G27940 | -
usage_prot_G00617 | prot_pool → prot_G00617 | chloroplast | - | ATws_4_2G33770 | -
usage_prot_G00621 | prot_pool → prot_G00621 | chloroplast | - | ATws_4_2G16750 | -
usage_prot_G00631 | prot_pool → prot_G00631 | chloroplast | - | ATws_4_2G37610 | -
usage_prot_G00634 | prot_pool → prot_G00634 | chloroplast | - | ATws_4_2G43960 | -
usage_prot_G00638 | prot_pool → prot_G00638 | chloroplast | - | ATws_4_2G20500 | -
usage_prot_G00641 | prot_pool → prot_G00641 | chloroplast | - | ATws_4_2G42620 | -
usage_prot_G00644 | prot_pool → prot_G00644 | chloroplast | - | ATws_4_2G10410 | -
usage_prot_G00645 | prot_pool → prot_G00645 | chloroplast | - | ATws_4_2G25740 | -
usage_prot_G00649 | prot_pool → prot_G00649 | chloroplast | - | ATws_4_3G30250 | -
usage_prot_G00656 | prot_pool → prot_G00656 | chloroplast | - | ATws_4_3G10570 | -
usage_prot_G00658 | prot_pool → prot_G00658 | chloroplast | - | ATws_4_3G48870 | -
usage_prot_G00666 | prot_pool → prot_G00666 | chloroplast | - | ATws_4_3G45020 | -
usage_prot_G00668 | prot_pool → prot_G00668 | chloroplast | - | ATws_4_3G10510 | -
usage_prot_G00674 | prot_pool → prot_G00674 | chloroplast | - | ATws_4_3G51220 | -
usage_prot_G00678 | prot_pool → prot_G00678 | chloroplast | - | ATws_4_3G38820 | -
usage_prot_G00683 | prot_pool → prot_G00683 | chloroplast | - | ATws_4_3G30190 | -
usage_prot_G00692 | prot_pool → prot_G00692 | chloroplast | - | ATws_4_3G25400 | -
usage_prot_G00694 | prot_pool → prot_G00694 | chloroplast | - | ATws_4_3G48380 | -
usage_prot_G00699 | prot_pool → prot_G00699 | chloroplast | - | ATws_4_3G36590 | -
usage_prot_G00703 | prot_pool → prot_G00703 | chloroplast | - | ATws_4_3G47100 | -
usage_prot_G00709 | prot_pool → prot_G00709 | chloroplast | - | ATws_4_3G24990 | -
usage_prot_G00715 | prot_pool → prot_G00715 | chloroplast | - | ATws_4_3G34550 | -
usage_prot_G00720 | prot_pool → prot_G00720 | chloroplast | - | ATws_4_3G51020 | -
usage_prot_G00724 | prot_pool → prot_G00724 | chloroplast | - | ATws_4_3G29450 | -
usage_prot_G00728 | prot_pool → prot_G00728 | chloroplast | - | ATws_4_3G31990 | -
usage_prot_G00733 | prot_pool → prot_G00733 | chloroplast | - | ATws_4_3G11870 | -
usage_prot_G00738 | prot_pool → prot_G00738 | chloroplast | - | ATws_4_3G49320 | -
usage_prot_G00740 | prot_pool → prot_G00740 | chloroplast | - | ATws_4_3G35650 | -
usage_prot_G00742 | prot_pool → prot_G00742 | chloroplast | - | ATws_4_3G41050 | -
usage_prot_G00755 | prot_pool → prot_G00755 | chloroplast | - | ATws_4_3G10200 | -
usage_prot_G00756 | prot_pool → prot_G00756 | chloroplast | - | ATws_4_3G43950 | -
usage_prot_G00757 | prot_pool → prot_G00757 | chloroplast | - | ATws_4_3G31450 | -
usage_prot_G00758 | prot_pool → prot_G00758 | chloroplast | - | ATws_4_3G49880 | -
usage_prot_G00759 | prot_pool → prot_G00759 | chloroplast | - | ATws_4_3G28620 | -
usage_prot_G00762 | prot_pool → prot_G00762 | chloroplast | - | ATws_4_3G23600 | -
usage_prot_G00763 | prot_pool → prot_G00763 | chloroplast | - | ATws_4_3G38060 | -
usage_prot_G00764 | prot_pool → prot_G00764 | chloroplast | - | ATws_4_3G11710 | -
usage_prot_G00778 | prot_pool → prot_G00778 | chloroplast | - | ATws_4_3G34570 | -
usage_prot_G00785 | prot_pool → prot_G00785 | chloroplast | - | ATws_4_3G20040 | -
usage_prot_G00789 | prot_pool → prot_G00789 | chloroplast | - | ATws_4_3G35450 | -
usage_prot_G00802 | prot_pool → prot_G00802 | chloroplast | - | ATws_4_3G46140 | -
usage_prot_G00806 | prot_pool → prot_G00806 | chloroplast | - | ATws_4_3G16930 | -
usage_prot_G00807 | prot_pool → prot_G00807 | chloroplast | - | ATws_4_3G50250 | -
usage_prot_G00808 | prot_pool → prot_G00808 | chloroplast | - | ATws_4_3G37830 | -
usage_prot_G00813 | prot_pool → prot_G00813 | chloroplast | - | ATws_4_3G23540 | -
usage_prot_G00822 | prot_pool → prot_G00822 | chloroplast | - | ATws_4_3G10130 | -
usage_prot_G00823 | prot_pool → prot_G00823 | chloroplast | - | ATws_4_3G11690 | -
usage_prot_G00825 | prot_pool → prot_G00825 | chloroplast | - | ATws_4_3G18870 | -
usage_prot_G00831 | prot_pool → prot_G00831 | chloroplast | - | ATws_4_3G13970 | -
usage_prot_G00840 | prot_pool → prot_G00840 | chloroplast | - | ATws_4_3G23650 | -
usage_prot_G00841 | prot_pool → prot_G00841 | chloroplast | - | ATws_4_3G15610 | -
usage_prot_G00843 | prot_pool → prot_G00843 | chloroplast | - | ATws_4_3G55640 | -
usage_prot_G00849 | prot_pool → prot_G00849 | chloroplast | - | ATws_4_3G11090 | -
usage_prot_G00864 | prot_pool → prot_G00864 | chloroplast | - | ATws_4_3G21630 | -
usage_prot_G00867 | prot_pool → prot_G00867 | chloroplast | - | ATws_4_3G23990 | -
usage_prot_G00875 | prot_pool → prot_G00875 | chloroplast | - | ATws_4_3G53660 | -
usage_prot_G00888 | prot_pool → prot_G00888 | chloroplast | - | ATws_4_3G49860 | -
usage_prot_G00889 | prot_pool → prot_G00889 | chloroplast | - | ATws_4_3G52680 | -
usage_prot_G00891 | prot_pool → prot_G00891 | chloroplast | - | ATws_4_3G55530 | -
usage_prot_G00893 | prot_pool → prot_G00893 | chloroplast | - | ATws_4_3G53880 | -
usage_prot_G00905 | prot_pool → prot_G00905 | chloroplast | - | ATws_4_3G34630 | -
usage_prot_G00910 | prot_pool → prot_G00910 | chloroplast | - | ATws_4_3G23630 | -
usage_prot_G00912 | prot_pool → prot_G00912 | chloroplast | - | ATws_4_3G11700 | -
usage_prot_G00913 | prot_pool → prot_G00913 | chloroplast | - | ATws_4_3G54800 | -
usage_prot_G00915 | prot_pool → prot_G00915 | chloroplast | - | ATws_4_3G52740 | -
usage_prot_G00925 | prot_pool → prot_G00925 | chloroplast | - | ATws_4_3G52410 | -
usage_prot_G00926 | prot_pool → prot_G00926 | chloroplast | - | ATws_4_3G44110 | -
usage_prot_G00928 | prot_pool → prot_G00928 | chloroplast | - | ATws_4_3G52080 | -
usage_prot_G00930 | prot_pool → prot_G00930 | chloroplast | - | ATws_4_3G42980 | -
usage_prot_G00931 | prot_pool → prot_G00931 | chloroplast | - | ATws_4_3G31900 | -
usage_prot_G00933 | prot_pool → prot_G00933 | chloroplast | - | ATws_4_3G32910 | -
usage_prot_G00936 | prot_pool → prot_G00936 | chloroplast | - | ATws_4_3G23480 | -
usage_prot_G00938 | prot_pool → prot_G00938 | chloroplast | - | ATws_4_3G32930 | -
usage_prot_G00940 | prot_pool → prot_G00940 | chloroplast | - | ATws_4_3G25280 | -
usage_prot_G00944 | prot_pool → prot_G00944 | chloroplast | - | ATws_4_3G34560 | -
usage_prot_G00947 | prot_pool → prot_G00947 | chloroplast | - | ATws_4_4G46060 | -
usage_prot_G00948 | prot_pool → prot_G00948 | chloroplast | - | ATws_4_4G13370 | -
usage_prot_G00950 | prot_pool → prot_G00950 | chloroplast | - | ATws_4_4G46160 | -
usage_prot_G00951 | prot_pool → prot_G00951 | chloroplast | - | ATws_4_4G45120 | -
usage_prot_G00953 | prot_pool → prot_G00953 | chloroplast | - | ATws_4_4G28450 | -
usage_prot_G00975 | prot_pool → prot_G00975 | chloroplast | - | ATws_4_4G13890 | -
usage_prot_G00977 | prot_pool → prot_G00977 | chloroplast | - | ATws_4_4G34140 | -
usage_prot_G00979 | prot_pool → prot_G00979 | chloroplast | - | ATws_4_4G29500 | -
usage_prot_G00981 | prot_pool → prot_G00981 | chloroplast | - | ATws_4_4G18990 | -
usage_prot_G00982 | prot_pool → prot_G00982 | chloroplast | - | ATws_4_4G42060 | -
usage_prot_G00983 | prot_pool → prot_G00983 | chloroplast | - | ATws_4_4G32240 | -
usage_prot_G00990 | prot_pool → prot_G00990 | chloroplast | - | ATws_4_4G13810 | -
usage_prot_G00992 | prot_pool → prot_G00992 | chloroplast | - | ATws_4_4G34260 | -
usage_prot_G00997 | prot_pool → prot_G00997 | chloroplast | - | ATws_4_4G40950 | -
usage_prot_G00998 | prot_pool → prot_G00998 | chloroplast | - | ATws_4_4G12190 | -
usage_prot_G01004 | prot_pool → prot_G01004 | chloroplast | - | ATws_4_4G41490 | -
usage_prot_G01014 | prot_pool → prot_G01014 | chloroplast | - | ATws_4_4G32880 | -
usage_prot_G01022 | prot_pool → prot_G01022 | chloroplast | - | ATws_4_4G14630 | -
usage_prot_G01024 | prot_pool → prot_G01024 | chloroplast | - | ATws_4_4G22270 | -
usage_prot_G01026 | prot_pool → prot_G01026 | chloroplast | - | ATws_4_4G42880 | -
usage_prot_G01029 | prot_pool → prot_G01029 | chloroplast | - | ATws_4_4G40760 | -
usage_prot_G01030 | prot_pool → prot_G01030 | chloroplast | - | ATws_4_4G26050 | -
usage_prot_G01035 | prot_pool → prot_G01035 | chloroplast | - | ATws_4_4G20830 | -
usage_prot_G01039 | prot_pool → prot_G01039 | chloroplast | - | ATws_4_4G29230 | -
usage_prot_G01040 | prot_pool → prot_G01040 | chloroplast | - | ATws_4_4G34660 | -
usage_prot_G01047 | prot_pool → prot_G01047 | chloroplast | - | ATws_4_4G43620 | -
usage_prot_G01048 | prot_pool → prot_G01048 | chloroplast | - | ATws_4_4G20310 | -
usage_prot_G01051 | prot_pool → prot_G01051 | chloroplast | - | ATws_4_4G19290 | -
usage_prot_G01055 | prot_pool → prot_G01055 | chloroplast | - | ATws_4_4G28120 | -
usage_prot_G01060 | prot_pool → prot_G01060 | chloroplast | - | ATws_4_4G40300 | -
usage_prot_G01066 | prot_pool → prot_G01066 | chloroplast | - | ATws_4_4G47200 | -
usage_prot_G01071 | prot_pool → prot_G01071 | chloroplast | - | ATws_4_4G38240 | -
usage_prot_G01078 | prot_pool → prot_G01078 | chloroplast | - | ATws_4_4G34300 | -
usage_prot_G01089 | prot_pool → prot_G01089 | chloroplast | - | ATws_4_4G45660 | -
usage_prot_G01092 | prot_pool → prot_G01092 | chloroplast | - | ATws_4_4G26000 | -
usage_prot_G01096 | prot_pool → prot_G01096 | chloroplast | - | ATws_4_4G37120 | -
usage_prot_G01098 | prot_pool → prot_G01098 | chloroplast | - | ATws_4_4G32010 | -
usage_prot_G01099 | prot_pool → prot_G01099 | chloroplast | - | ATws_4_4G20010 | -